One subsystem of fluxes_TFA_aerobic (danielpgp1012/Systems-Biology), a genome-scale metabolic model of Escherichia coli str. K-12 substr. MG1655: 3 reactions and 1 gene.

1. Dihydoorotic acid dehydrogenase (quinone8)
   (S)-Dihydroorotate + Ubiquinone-8 -> Orotate + Ubiquinol-8  (cytosol)
   Genes: pyrD

2. Dihydroorotic acid (menaquinone-8)
   (S)-Dihydroorotate + Menaquinone 8 -> Menaquinol 8 + Orotate  (cytosol)
   Genes: pyrD

3. Fumarate dependent DHORD, EC 1.3.98.1
   (S)-Dihydroorotate + Fumarate -> Orotate + Succinate  (cytosol)

Subsystem: Purine and Pyrimidine Biosynthesis